One subsystem of NT5068 (franciscozorrilla/melanie_screen_GEMs), a genome-scale metabolic model of an organism or community that the file does not name: 9 reactions and 10 genes.
The model file names no subsystems; reactions are grouped by the subsystem or pathway that their identifiers have in BiGG, VMH, KEGG or MetaCyc, so a group may be only a fragment of its pathway.

1. 2-Oxogluterate dehydrogenase, EC 2.3.1.61
   2-Oxoglutarate + CoA + NAD+ → CO2 + NADH + Succinyl-CoA  (cytosol)
   Genes: NZ_CP019962_1_1521 or NZ_CP019962_1_2612

2. Fumarase, EC 4.2.1.2
   Fumarate + H2O ⇌ L-Malate  (cytosol)
   Genes: NZ_CP019962_1_3075 and NZ_CP019962_1_3076

3. Malate dehydrogenase, EC 1.1.1.37
   L-Malate + NAD+ ⇌ H+ + NADH + Oxaloacetate  (cytosol)
   Genes: NZ_CP019962_1_785

4. Citrate synthase, EC 2.3.3.3
   Acetyl-CoA + H2O + Oxaloacetate → Citrate + CoA + H+  (cytosol)
   Genes: NZ_CP019962_1_1437 or NZ_CP019962_1_3546

5. Aconitase, EC 4.2.1.3
   Citrate ⇌ Isocitrate  (cytosol)
   Genes: NZ_CP019962_1_1438

6. Aconitase (half-reaction B, Isocitrate hydro-lyase), EC 4.2.1.3
   Cis-Aconitate + H2O ⇌ Isocitrate  (cytosol)
   Genes: NZ_CP019962_1_1438

7. Aconitase (half-reaction A, Citrate hydro-lyase), EC 4.2.1.3
   Citrate ⇌ Cis-Aconitate + H2O  (cytosol)
   Genes: NZ_CP019962_1_1438

8. Ferredoxin oxidoreductase
   2-Oxoglutarate + CoA + Ferredoxin (oxidized form 4:2) → CO2 + H+ + Succinyl-CoA + Ferredoxin (reduced form 4:2)  (cytosol)
   Genes: NZ_CP019962_1_2328 and NZ_CP019962_1_2329

9. Fumarate reductase
   Fumarate + Menaquinol 8 → Menaquinone 8 + Succinate  (cytosol)

Genes: NZ_CP019962_1_1438, NZ_CP019962_1_1521, NZ_CP019962_1_2612, NZ_CP019962_1_1437, NZ_CP019962_1_3546, NZ_CP019962_1_3075, NZ_CP019962_1_3076, NZ_CP019962_1_785, NZ_CP019962_1_2328, NZ_CP019962_1_2329

Subsystem: Citric Acid Cycle